A KEGG organism pathway
Organism: Paenibacillus sp. 32O-W (Prokaryotes > Bacteria > Bacilli > Paenibacillus)
Projected from a reference pathway through KEGG orthologs, so not all of it need apply to this organism.

Genes
* IJ21_43230: DNA repair protein [K10979]
* IJ21_43250: DNA ligase [K01971; EC 6.5.1.1]
* IJ21_43260: DNA polymerase [K01971; EC 6.5.1.1]

This pathway is Non-homologous end-joining - Paenibacillus sp. 32O-W.
KEGG pathway pow03450
Class: Genetic Information Processing > Replication and repair
